One subsystem of 1352.14893 (emmamglass/ProbioticsAndWomensHealth), a genome-scale metabolic model of an organism or community that the file does not name: 8 reactions and 3 genes.
The model file names no subsystems; reactions are grouped by the subsystem or pathway that their identifiers have in BiGG, VMH, KEGG or MetaCyc, so a group may be only a fragment of its pathway.
Identifiers like arp:NIES39_D05890 are KEGG genes, often of other species, which seem to stand in for this genome's matching genes.

1. Palmitoyl-Coa Deacylase, EC 3.1.2.2, 3.1.2.22
   Palmitoyl-CoA + H2O -> Palmitate + CoA + H+  (cytosol)
   Genes: arp:NIES39_D05890 or anb:ANA_C11553

2. Enoyl-Coa Hydratase (C8:0), EC 4.2.1.17, 4.2.1.74
   (S)-Hydroxyoctanoyl-CoA <-> (2E)-Octenoyl-CoA + H2O  (cytosol)
   Genes: dex:HWD60_13890

3. Enoyl-Coa Hydratase (C6:0), EC 4.2.1.-, 4.2.1.17, 4.2.1.74
   (S)-Hydroxyhexanoyl-CoA <-> (2E)-Hexenoyl-CoA + H2O  (cytosol)
   Genes: dex:HWD60_13890

4. Enoyl-Coa Hydratase (C14:0), EC 4.2.1.17, 4.2.1.74
   (S)-3-Hydroxytetradecanoyl-CoA <-> (2E)-Tetradecenoyl-CoA + H2O  (cytosol)
   Genes: dex:HWD60_13890

5. Enoyl-Coa Hydratase (C12:0), EC 4.2.1.17, 4.2.1.74
   (S)-3-Hydroxydodecanoyl-CoA <-> (2E)-Dodecenoyl-CoA + H2O  (cytosol)
   Genes: dex:HWD60_13890

6. Enoyl-Coa Hydratase (C10:0), EC 4.2.1.17, 4.2.1.74
   (S)-Hydroxydecanoyl-CoA <-> (2E)-Decenoyl-CoA + H2O  (cytosol)
   Genes: dex:HWD60_13890

7. (3S)-3-Hydroxyacyl-CoA hydro-lyase, EC 4.2.1.-, 4.2.1.134, 4.2.1.17
   (S)-3-Hydroxyacyl-CoA <-> trans-2-Enoyl-CoA + H2O  (cytosol)
   Genes: dex:HWD60_13890

8. Enoyl-Coa Hydratase (C16:0), EC 4.2.1.17, 4.2.1.74
   (S)-3-Hydroxyhexadecanoyl-CoA <-> (2E)-Hexadecenoyl-CoA + H2O  (cytosol)
   Genes: dex:HWD60_13890

Genes: arp:NIES39_D05890, anb:ANA_C11553, dex:HWD60_13890

Subsystem: Fatty acid elongation